Nicotinate and nicotinamide metabolism - Chlamydia trachomatis L2b/8200/07
KEGG pathway ctlq00760
Organism: Chlamydia trachomatis L2b/8200/07 (Prokaryotes > Bacteria > Chlamydiota > Chlamydia)
The steps and any description are KEGG's general ones. This genome's genes are matched to them by orthology.
Class: Metabolism > Metabolism of cofactors and vitamins

[Reactions]
- Nicotinate D-ribonucleotide => Nicotinate D-ribonucleoside. Nicotinate D-ribonucleotide + H2O <=> Nicotinate D-ribonucleoside + Orthophosphate (R03346, EC 3.1.3.5). Catalysed by 5'/3'-nucleotidase: L2B8200_00221.
- Nicotinamide D-ribonucleotide => Nicotinamide-beta-riboside. Nicotinamide D-ribonucleotide + H2O <=> Nicotinamide-beta-riboside + Orthophosphate (R02323, EC 3.1.3.5). Catalysed by 5'/3'-nucleotidase: L2B8200_00221.
